Pathway: Cationic antimicrobial peptide (CAMP) resistance - Helicobacter pylori G27
KEGG pathway hpg01503
Organism: Helicobacter pylori G27 (Prokaryotes > Bacteria > Campylobacterota > Helicobacter)
Genes are placed on KEGG's reference pathway by orthology. The organism may not use every step.
Class: Human Diseases > Drug resistance: antimicrobial

[Interactions and regulation (reference wiring, genes placed by orthology)]
  hefB binds hefC.
  The complex of hefB + hefC binds hefA/HPG27_1412 [tolC].
  HPG27_1320 [lpxA] activates KDO2-lipid A.

[Genes]
  HPG27_21: integral membrane protein [K03760; EC 2.7.8.43]
  HPG27_729: N-acetylmuramoyl-L-alanine amidase [K01448; EC 3.5.1.28]
  htrA (HPG27_410): protease DO [K04771; EC 3.4.21.107]
  HPG27_1363: peptidyl-prolylcis-transisomeraseB, cyclosporin-type rotamase [K03767; EC 5.2.1.8]
  hefB (HPG27_567): membrane fusion protein of the hefABC efflux system [K03585]
  hefC (HPG27_568): cytoplasmic pump protein of the hefABC efflux system [K18138]
  HPG27_1412: lipase-like protein [K12340]
  hefA (HPG27_566): outer-membrane protein of the hefABC efflux system [K12340]
  HPG27_1320: UDP-N-acetylglucosamine acyltransferase [K00677; EC 2.3.1.129]
